Efferocytosis - Bartonella tribocorum CIP 105476
KEGG pathway btr04148
Organism: Bartonella tribocorum CIP 105476 (Prokaryotes > Bacteria > Alphaproteobacteria > Bartonella)
Projected from a reference pathway through KEGG orthologs, so not all of it need apply to this organism.
Class: Cellular Processes > Transport and catabolism

Genes:
ldc (BT_1749): lysine/ornithine decarboxylase [K01581; EC 4.1.1.17]
fbcF (BT_0718): ubiquinol-cytochrome c reductase iron-sulfur subunit FbcF [K00411; EC 7.1.1.8]
